# Cardiolipin Biosynthesis CL(13:0/i-16:0/17:0/17:0) (SMP0625304)

Organism: Rattus norvegicus
Category: Metabolite Pathway / Metabolic
Propagated by homology from SMP0198012

## Summary
Cardiolipin (CL) is an important component of the inner mitochondrial membrane where it constitutes about 20% of the total lipid composition. It is essential for the optimal function of numerous enzymes that are involved in mitochondrial energy metabolism (Wikipedia). Cardiolipin biosynthesis occurs mainly in the mitochondria, but there also exists an alternative synthesis route for CDP-diacylglycerol that takes place in the endoplasmic reticulum. This second route may supplement this pathway. All membrane-localized enzymes are coloured dark green in the image. First, dihydroxyacetone phosphate (or glycerone phosphate) from glycolysis is used by the cytosolic enzyme glycerol-3-phosphate dehydrogenase [NAD(+)] to synthesize sn-glycerol 3-phosphate. Second, the mitochondrial outer membrane enzyme glycerol-3-phosphate acyltransferase esterifies an acyl-group to the sn-1 position of sn-glycerol 3-phosphate to form 1-acyl-sn-glycerol 3-phosphate (lysophosphatidic acid or LPA). Third, the enzyme 1-acyl-sn-glycerol-3-phosphate acyltransferase converts LPA into phosphatidic acid (PA or 1,2-diacyl-sn-glycerol 3-phosphate) by esterifying an acyl-group to the sn-2 position of the glycerol backbone. PA is then transferred to the inner mitochondrial membrane to continue cardiolipin synthesis. Fourth, magnesium-dependent phosphatidate cytidylyltransferase catalyzes the conversion of PA into CDP-diacylglycerol. Fifth, CDP-diacylglycerol--glycerol-3-phosphate 3-phosphatidyltransferase synthesizes phosphatidylglycerophosphate (PGP). Sixth, phosphatidylglycerophosphatase and protein-tyrosine phosphatase dephosphorylates PGP to form phosphatidylglycerol (PG). Last, cardiolipin synthase catalyzes the synthesis of cardiolipin by transferring a phosphatidyl group from a second CDP-diacylglycerol to PG. It requires a divalent metal cation cofactor.

## References
PMID 15057822, PMID 22673903, PMID 15489334, PMID 15632090